AGORA2 Salmonella enterica subsp enterica serovar Agona str SH10GFN094: Unassigned
Organism: Salmonella enterica subsp enterica serovar Agona str SH10GFN094
6 reactions and 22 genes.

- H+ + Oxaloacetate => CO2 + Pyruvate in the cytosol. Oxaloacetate Decarboxylase (EC 1.1.1.38, 1.1.1.40, 4.1.1.-, 4.1.1.3), encoded by (F515_RS36825 or F515_RS45380 or F515_RS36950) or (F515_RS36830 or F515_RS45385 or F515_RS36945) or (F515_RS45390 or F515_RS36835 or WP_001748193.1 or F515_RS31285 or F515_RS27735).
- ATP + H+ + Propionate => Propinol adenylate + Diphosphate in the cytosol. Propanoate:CoA ligase (AMP-forming) irreversible, encoded by F515_RS25650 or WP_000083877.1.
- Propinol adenylate + CoA <=> AMP + H+ + Propanoyl-CoA in the cytosol. Propinol Adenylate:Coa Ligase (AMP-Forming) Ec:6.2.1.17 Ec:6.2.1.1, encoded by WP_000083877.1 or F515_RS25650.
- ATP + D-glycerate => 3-Phospho-D-glycerate + ADP + H+ in the cytosol. ATP:(R)-Glycerate 3-Phosphotransferase Ec:2.7.1.31, encoded by (WP_000706331.1 or F515_RS34665 or F515_RS38710 or WP_000706369.1 or F515_RS32485 or WP_000706487.1) or (F515_RS41495 or F515_RS38995).
- Isocitrate + NADP+ <=> oxalatosuccinate(3-) + H+ + NADPH in the cytosol. Isocitrate:NADP+ Oxidoreductase (Decarboxylating) Ec:1.1.1.42, encoded by F515_RS40465.
- oxalatosuccinate(3-) + H+ => 2-Oxoglutarate + CO2 in the cytosol. Oxalosuccinate:NADP+ Oxidoreductase (Decarboxylating) Ec:1.1.1.42, encoded by F515_RS40465.